A KEGG organism pathway
Organism: Nostoc sp. UHCC 0702 (Prokaryotes > Bacteria > Cyanobacteriota > Nostoc)
Projected from a reference pathway through KEGG orthologs, so not all of it need apply to this organism.
Only part of this genome's gene assignments is listed here.

[Reaction sequence 1 (genes listed for only part of it)]
(1) beta-D-Glucose 6-phosphate => D-Glucono-1,5-lactone 6-phosphate. Reaction R02736 or R10907.
(2) D-Glucono-1,5-lactone 6-phosphate => 6-Phospho-D-gluconate. D-Glucono-1,5-lactone 6-phosphate + H2O <=> 6-Phospho-D-gluconate (R02035, EC 3.1.1.31). Catalysed by 6-phosphogluconolactonase: pgl (JYQ62_21595).
(3) 6-Phospho-D-gluconate => D-Ribulose 5-phosphate. 6-Phospho-D-gluconate + NADP+ <=> D-Ribulose 5-phosphate + CO2 + NADPH + H+ (R01528, EC 1.1.1.44). Catalysed by 6-phosphogluconate dehydrogenase: gnd (JYQ62_18600), gnd (JYQ62_19430), gndA (JYQ62_34355). Alternatively: 6-Phospho-D-gluconate + NAD+ <=> D-Ribulose 5-phosphate + CO2 + NADH + H+ (R10221, EC 1.1.1.343). Catalysed by 6-phosphogluconate dehydrogenase: gnd, gndA.
(4) D-Ribulose 5-phosphate <=> D-Xylulose 5-phosphate (R01529, EC 5.1.3.1). Catalysed by ribulose-phosphate 3-epimerase: JYQ62_13350.
(5) From the product of step 3: D-Ribulose 5-phosphate <=> D-Ribose 5-phosphate. D-Ribose 5-phosphate <=> D-Ribulose 5-phosphate (R01056, EC 5.3.1.6). Catalysed by ribose 5-phosphate isomerase A: rpiA (JYQ62_01165).
(6) D-Ribose 5-phosphate + D-Xylulose 5-phosphate <=> Sedoheptulose 7-phosphate + D-Glyceraldehyde 3-phosphate. Reaction R01641.
(7) Sedoheptulose 7-phosphate + D-Glyceraldehyde 3-phosphate <=> D-Erythrose 4-phosphate + D-Fructose 6-phosphate. Reaction R08575.
(8) D-Erythrose 4-phosphate + D-Xylulose 5-phosphate <=> D-Fructose 6-phosphate + D-Glyceraldehyde 3-phosphate. Reaction R01067.
(9) D-Fructose 6-phosphate <=> alpha-D-Glucose 6-phosphate. Reaction R13199.
(10) alpha-D-Glucose 6-phosphate <=> beta-D-Glucose 6-phosphate. Reaction R02739.

[Further reactions]
D-Fructose 1,6-bisphosphate <=> D-Glyceraldehyde 3-phosphate. D-Fructose 1,6-bisphosphate <=> Glycerone phosphate + D-Glyceraldehyde 3-phosphate (R01068, EC 4.1.2.13). Catalysed by fructose-bisphosphate aldolase, class II: fba (JYQ62_31990); fructose-bisphosphate aldolase, class I: JYQ62_01625.
D-Ribose 5-phosphate <=> 5-Phospho-alpha-D-ribose 1-diphosphate. ATP + D-Ribose 5-phosphate <=> AMP + 5-Phospho-alpha-D-ribose 1-diphosphate (R01049, EC 2.7.6.1). Catalysed by ribose-phosphate pyrophosphokinase: JYQ62_06435.
D-Fructose 1,6-bisphosphate => D-Fructose 6-phosphate. D-Fructose 1,6-bisphosphate + H2O <=> D-Fructose 6-phosphate + Orthophosphate (R00762, EC 3.1.3.11). Catalysed by fructose-1,6-bisphosphatase I: fbp (JYQ62_27860); fructose-1,6-bisphosphatase II / sedoheptulose-1,7-bisphosphatase: glpX (JYQ62_12895).
D-Gluconic acid => 6-Phospho-D-gluconate. ATP + D-Gluconic acid <=> ADP + 6-Phospho-D-gluconate (R01737, EC 2.7.1.12). Catalysed by gluconokinase: JYQ62_09865.
D-Ribose <=> D-Ribose 5-phosphate. ATP + D-Ribose <=> ADP + D-Ribose 5-phosphate (R01051, EC 2.7.1.15). Catalysed by ribokinase: rbsK (JYQ62_25390).
2-Deoxy-D-ribose 5-phosphate <=> D-Glyceraldehyde 3-phosphate. 2-Deoxy-D-ribose 5-phosphate <=> D-Glyceraldehyde 3-phosphate + Acetaldehyde (R01066, EC 4.1.2.4). Catalysed by deoxyribose-phosphate aldolase: deoC (JYQ62_35480).
Deoxyribose <=> 2-Deoxy-D-ribose 5-phosphate. 2-Deoxy-D-ribose 5-phosphate + ADP <=> Deoxyribose + ATP (R02750, EC 2.7.1.15). Catalysed by ribokinase: rbsK.

The pathway described above: Pentose phosphate pathway - Nostoc sp. UHCC 0702
KEGG pathway nosu00030
Class: Metabolism > Carbohydrate metabolism

[Modules complete in this genome]
PRPP biosynthesis, ribose-5P => PRPP (M00005)
Pentose phosphate pathway, non-oxidative phase, fructose-6P => ribose-5P (M00007)
